KBase model GCF_000012005.1: Porphyrin and chlorophyll metabolism
Organism: Shigella dysenteriae Sd197
22 reactions and 16 genes.
The model file names no subsystems; reactions are grouped by the subsystem or pathway that their identifiers have in BiGG, VMH, KEGG or MetaCyc, so a group may be only a fragment of its pathway.

1. Uroporphyrinogen I carboxy-lyase, EC 4.1.1.37
   4 H+ + UroporphyrinogenI <=> 4 CO2 + CoproporphyrinogenI  (cytosol)
   Genes: SDY_3729
   KEGG R04972

2. ATP:cob(I)yrinic acid-a,c-diamide Cobeta-adenosyltransferase, EC 2.5.1.17
   ATP + H+ + Cob(I)yrinate diamide <=> Triphosphate + Adenosyl cobyrinate diamide  (cytosol)
   Genes: SDY_1340
   KEGG R05220

3. ATP:cobinamide Cobeta-adenosyltransferase, EC 2.5.1.17
   ATP + H+ + Cobinamide <=> Triphosphate + Adenosyl cobinamide  (cytosol)
   Genes: SDY_1340
   KEGG R07268

4. Adenosyl cobinamide kinase, EC 2.7.1.156
   ATP + Adenosyl cobinamide <=> ADP + H+ + Adenosyl cobinamide phosphate  (cytosol)
   Genes: SDY_2240
   KEGG R05221

5. Adenosyl cobinamide phosphate guanyltransferase, EC 2.7.7.62
   GTP + Adenosyl cobinamide phosphate <=> PPi + H+ + Adenosylcobinamide-GDP  (cytosol)
   Genes: SDY_2240
   KEGG R05222

6. Adenosylcobalamin 5'-phosphate synthase, EC 2.7.8.26
   alpha-Ribazole + Adenosylcobinamide-GDP <=> H+ + GMP + Calomide  (cytosol)
   Genes: SDY_2241
   KEGG R05223

7. rxn04413, EC 2.7.1.156
   GTP + Adenosyl cobinamide <=> GDP + H+ + Adenosyl cobinamide phosphate  (cytosol)
   Genes: SDY_2240
   KEGG R06558

8. 5-aminolevulinate hydro-lyase (adding 5-aminolevulinate and cyclizing; porphobilinogen-forming), EC 4.2.1.24
   2 5-Aminolevulinate => 2 H2O + H+ + Porphobilinogen  (cytosol)
   Genes: SDY_0501
   KEGG R00036

9. porphobilinogen:(4-[2-carboxyethyl]-3-[carboxymethyl]pyrrol-2-yl)methyltransferase (hydrolysing), EC 2.5.1.61, 4.3.1.8
   H2O + 4 Porphobilinogen => 4 NH3 + Hydroxymethylbilane  (cytosol)
   Genes: SDY_3941
   KEGG R00084

10. Hydroxymethylbilane hydro-lyase(cyclizing), EC 4.2.1.75
   Hydroxymethylbilane <=> H2O + UroporphyrinogenIII  (cytosol)
   Genes: SDY_3942
   KEGG R03165

11. Uroporphyrinogen-III carboxy-lyase, EC 4.1.1.37
   4 H+ + UroporphyrinogenIII <=> 4 CO2 + CoproporphyrinogenIII  (cytosol)
   Genes: SDY_3729
   KEGG R03197

12. coproporphyrinogen-III:S-adenosyl-L-methionine oxidoreductase(decarboxylating), EC 1.3.98.3, 1.3.99.22
   2 S-Adenosyl-L-methionine + CoproporphyrinogenIII <=> 2 CO2 + 2 L-Methionine + ProtoporphyrinogenIX + 2 5'-Deoxyadenosine  (cytosol)
   Genes: SDY_3876
   KEGG R06895

13. Coproporphyrinogen:oxygen oxidoreductase(decarboxylating), EC 1.3.3.3
   O2 + 2 H+ + CoproporphyrinogenIII <=> 2 H2O + 2 CO2 + ProtoporphyrinogenIX  (cytosol)
   Genes: SDY_2634
   KEGG R03220

14. (S)-4-Amino-5-oxopentanoate 4,5-aminomutase, EC 5.4.3.8
   5-Aminolevulinate <=> L-Glutamate1-semialdehyde  (cytosol)
   Genes: SDY_0170
   KEGG R02272

15. L-glutamate-semialdehyde: NADP+ oxidoreductase(L-glutamyl-tRNA(Glu)-forming), EC 1.2.1.70
   NADPH + H+ + L-Glutamyl-tRNA-Glu <=> NADP + L-Glutamate1-semialdehyde + tRNA-Glu  (cytosol)
   Genes: SDY_1259
   KEGG R04109

16. L-Glutamate:tRNA(Glu) ligase (AMP-forming), EC 6.1.1.17, 6.1.1.24
   ATP + L-Glutamate + tRNA-Glu => PPi + AMP + H+ + L-Glutamyl-tRNA-Glu  (cytosol)
   Genes: SDY_2600
   KEGG R05578

17. Nicotinate-nucleotide:dimethylbenzimidazole phospho-D-ribosyltransferase, EC 2.4.2.21
   Nicotinate ribonucleotide + Dimethylbenzimidazole <=> H+ + Niacin + alpha-Ribazole 5'-phosphate  (cytosol)
   Genes: SDY_2242
   KEGG R04148

18. alpha-ribazole 5-phosphate phosphatase, EC 3.1.3.73
   H2O + alpha-Ribazole 5'-phosphate => Phosphate + alpha-Ribazole  (cytosol)
   KEGG R04594

19. S-Adenosyl-L-methionine:uroporphyrin-III C-methyltransferase, EC 4.99.1.4
   2 H+ + Siroheme <=> Sirohydrochlorin + Fe2+  (cytosol)
   Genes: SDY_3530
   KEGG R02864

20. Fe(II):oxygen oxidoreductase, EC 1.16.3.1
   O2 + 4 H+ + 4 Fe2+ <=> 2 H2O + 4 fe3  (cytosol)
   Genes: SDY_0783
   KEGG R00078

21. protoheme ferro-lyase (protoporphyrin-forming), EC 4.99.1.1
   Protoporphyrin + Fe2+ <=> Heme + 2 H+  (cytosol)
   Genes: SDY_0444
   KEGG R00310

22. S-Adenosyl-L-methionine:uroporphyrin-III C-methyltransferase, EC 1.3.1.76
   NAD + Precorrin 2 => NADH + 2 H+ + Sirohydrochlorin  (cytosol)
   KEGG R03947